W293_S158.asm1 (Gibbons-Lab/2023_cdiff_venturelli): Stickland Reaction
Organism: an organism or community that the file does not name
6 reactions and 8 genes.
The model file names no subsystems; reactions are grouped by the subsystem or pathway that their identifiers have in BiGG, VMH, KEGG or MetaCyc, so a group may be only a fragment of its pathway.

1. D-alanine transaminase, EC 2.6.1.21
   2-Oxoglutarate + D-Alanine ⇌ D-Glutamate + Pyruvate  (cytosol)
   Genes: W293_S158_k141_80_244

2. OIVD2E
   (S)-3-Methyl-2-oxopentanoate + CoA + 4 H+ + NAD+ → CO2 + 2-methylbutanoyl-CoA + NADH  (cytosol)

3. SR5
   Glycine betaine + Phosphate + Reduced thioredoxin + H+ → Acetyl phosphate + H2O + Trimethylamine + Oxidized thioredoxin  (cytosol)
   Genes: (W293_S158_k141_55_46 and W293_S158_k141_55_50 and W293_S158_k141_55_55) or (W293_S158_k141_55_47 and W293_S158_k141_55_49 and W293_S158_k141_55_55)

4. VOR2bE
   3-Methyl-2-oxobutanoate + CoA + Oxidized ferredoxin → CO2 + Reduced ferredoxin + H+ + Isobutyryl-CoA  (cytosol)
   Genes: W293_S158_k141_26_102

5. PIBT
   Isobutyryl-CoA + Phosphate → CoA + Isobutanoylphosphate  (cytosol)
   Genes: W293_S158_k141_26_106

6. SR3
   ADP + H+ + Isobutanoylphosphate → ATP + Isobutyric acid  (cytosol)